Histidine metabolism in Proteus mirabilis HI4320
Subsystem of AGORA2 Proteus mirabilis HI4320, a genome-scale metabolic model of Proteus mirabilis HI4320, version 2.01. It holds 15 reactions and 13 genes.
Reactions are grouped by the subsystem they have in other AGORA2 strains.

1. ATP phosphoribosyltransferase, EC 2.4.2.17
   ATP + 5-Phospho-alpha-D-ribose 1-diphosphate → Diphosphate + 1-(5-Phosphoribosyl)-ATP  (cytoplasm)
   Genes: 529507.6.648_1.peg

2. phosphoribosyl-ATP pyrophosphatase, EC 3.6.1.31
   H2O + 1-(5-Phosphoribosyl)-ATP → H+ + Diphosphate + 1-(5-Phosphoribosyl)-AMP  (cytoplasm)
   Genes: 529507.6.641_5_4.peg

3. phosphoribosyl-AMP cyclohydrolase, EC 3.5.4.19
   H2O + 1-(5-Phosphoribosyl)-AMP → 1-(5-Phosphoribosyl)-5-[(5-phosphoribosylamino)methylideneamino]imidazole-4-carboxamide  (cytoplasm)
   Genes: 529507.6.641_5_4.peg

4. 1-(5-phosphoribosyl)-5-[(5-phosphoribosylamino)methylideneamino)imidazole-4-carboxamide isomerase, EC 5.3.1.16
   1-(5-Phosphoribosyl)-5-[(5-phosphoribosylamino)methylideneamino]imidazole-4-carboxamide ⇌ 5-[(5-phospho-1-deoxyribulos-1-ylamino)methylideneamino]-1-(5-phosphoribosyl)imidazole-4-carboxamide  (cytoplasm)
   Genes: 529507.6.643_6.peg

5. Imidazole-glycerol-3-phosphate synthase, EC 2.4.2.-
   L-glutamine + 5-[(5-phospho-1-deoxyribulos-1-ylamino)methylideneamino]-1-(5-phosphoribosyl)imidazole-4-carboxamide → 5-Amino-1-(5-Phospho-D-ribosyl)imidazole-4-carboxamide + D-erythro-1-(Imidazol-4-yl)glycerol 3-phosphate + L-glutamate + H+  (cytoplasm)
   Genes: 529507.6.644_7.peg

6. imidazoleglycerol-phosphate dehydratase, EC 4.2.1.19
   D-erythro-1-(Imidazol-4-yl)glycerol 3-phosphate → H2O + 3-(Imidazol-4-yl)-2-oxopropyl phosphate  (cytoplasm)
   Genes: 529507.6.645_11_8.peg

7. Histidinol-phosphate aminotransferase (EC 2.6.1.9)
   2-Oxoglutarate + L-Histidinol phosphate ⇌ L-glutamate + 3-(Imidazol-4-yl)-2-oxopropyl phosphate  (cytoplasm)
   Genes: 529507.6.646_9.peg

8. formimidoylglutamase, EC 3.5.3.8
   N-Formimidoyl-L-glutamate + H2O + H+ → Formamide + L-glutamate  (cytoplasm)
   Genes: purH

9. histidinol-phosphatase, EC 3.1.3.15
   H2O + L-Histidinol phosphate → L-Histidinol + phosphate  (cytoplasm)
   Genes: 529507.6.645_11_8.peg

10. histidinol dehydrogenase, EC 1.1.1.23
   H2O + L-Histidinol + 2 NAD+ → 3 H+ + L-histidine + 2 NADH  (cytoplasm)
   Genes: 529507.6.647_15.peg

11. Histidine Decarboxylase, EC 4.1.1.22, 4.1.1.28
   H+ + L-histidine → CO2 + Histamine  (cytoplasm)
   Genes: ppc or ppc

12. L-histidinol:NAD+ oxidoreductase
   L-Histidinol + NAD+ ⇌ H+ + L-Histidinal + NADH  (cytoplasm)
   Genes: hisD or hisD or hisD or hisD

13. L-histidinal:NAD+ oxidoreductase
   H2O + L-Histidinal + NAD+ → 2 H+ + L-histidine + NADH  (cytoplasm)
   Genes: hisD or hisD or hisD or hisD

14. Imidazole Acetaldeyde Dehydrogenase, EC 1.2.1.3
   H2O + imidazole-4-acetaldehyde + NAD+ → 2 H+ + imidazol-4-ylacetate + NADH  (cytoplasm)
   Genes: PMI_RS10410 or PMI_RS10410 or gapA

15. N-Formyl-L-aspartate amidohydrolase
   H2O + N-Formyl-L-aspartate ⇌ L-aspartate + Formate  (cytoplasm)
   Genes: pncA